One subsystem of Lactobacillus taiwanensis strain 111m (Tjmoutinho/Lactobacillus), a genome-scale metabolic model of Lactobacillus taiwanensis: 4 reactions and 5 genes.
The model file names no subsystems; reactions are grouped by the subsystem or pathway that their identifiers have in BiGG, VMH, KEGG or MetaCyc, so a group may be only a fragment of its pathway.

reaction | equation | compartment | EC | gene rule | PMID
L-tyrosine carboxy-lyase (tyramine-forming) | H+ + L-Tyrosine -> CO2 + Tyramine | cytosol | 4.1.1.25, 4.1.1.28 | 508451_._18_._peg_._142 | -
3,4-Dihydroxy-L-phenylalanine carboxy-lyase | H+ + L-Dopa <-> CO2 + Dopamine | cytosol | 4.1.1.25, 4.1.1.28 | 508451_._18_._peg_._142 | -
4-Hydroxyphenylpyruvate:oxygen oxidoreductase (decarboxylating) | O2 + 2 p-hydroxyphenylpyruvate <-> 2 CO2 + 2 4-Hydroxyphenylacetate | cytosol | 1.2.3.13 | 508451_._18_._peg_._938 | -
3,4-Dihydroxyphenylethyleneglycol:NAD+ oxidoreductase | NAD + 3,4-Dihydroxyphenylethyleneglycol <-> NADH + H+ + 3,4-Dihydroxymandelaldehyde | cytosol | 1.1.1.1 | 508451_._18_._peg_._1177 or 508451_._18_._peg_._1205 or 508451_._18_._peg_._1761 | -

Subsystem: Tyrosine metabolism